iMT1026 (desmondlun/MOST): Nucleotide Metabolism
Organism: an organism or community that the file does not name
158 reactions.

- ATP + dIDP <-> ADP + dITP in the cytosol. nucleoside-diphosphate kinase (ATP:dIDP) (EC 2.7.4.6), no gene assigned.
- H2O + CMP -> alpha-D-Ribose 5-phosphate + Cytosine in the cytosol. CMP nucleosidase (EC 3.2.2.10), no gene assigned.
- H2O + H+ + Cytosine -> Ammonium + Uracil in the cytosol. Cytosine deaminase (EC 3.5.4.1), no gene assigned.
- Phosphate + Uridine <-> Uracil + alpha-D-Ribose 1-phosphate in the cytosol. pyrimidine-nucleoside phosphorylase (uracil) (EC 2.4.2.2, 2.4.2.3), no gene assigned.
- Phosphate + Xanthosine <-> alpha-D-Ribose 1-phosphate + Xanthine in the cytosol. purine-nucleoside phosphorylase (Xanthosine) (EC 2.4.2.-, 2.4.2.1), no gene assigned.
- Phosphate + Adenosine <-> Adenine + alpha-D-Ribose 1-phosphate in the cytosol. purine-nucleoside phosphorylase (Adenosine) (EC 2.4.2.1), no gene assigned.
- Adenine + 5-Phospho-alpha-D-ribose 1-diphosphate -> Diphosphate + AMP in the cytosol. adenine phosphoribosyltransferase (EC 2.4.2.7, 2.4.2.8), no gene assigned.
- Phosphate + Deoxyadenosine <-> Adenine + 2-Deoxy-D-ribose 1-phosphate in the cytosol. purine-nucleoside phosphorylase (Deoxyadenosine) (EC 2.4.2.1), no gene assigned.
- Phosphate + Thymidine <-> 2-Deoxy-D-ribose 1-phosphate + Thymine in the cytosol. thymidine phosphorylase (EC 2.4.2.2, 2.4.2.4), no gene assigned.
- Phosphate + Deoxyuridine <-> Uracil + 2-Deoxy-D-ribose 1-phosphate in the cytosol. deoxyuridine phosphorylase (EC 2.4.2.1, 2.4.2.2, 2.4.2.3), no gene assigned.
- Phosphate + Deoxyguanosine <-> Guanine + 2-Deoxy-D-ribose 1-phosphate in the cytosol. purine-nucleoside phosphorylase (Deoxyguanosine) (EC 2.4.2.1, 2.4.2.4), no gene assigned.
- Phosphate + Deoxyinosine <-> Hypoxanthine + 2-Deoxy-D-ribose 1-phosphate in the cytosol. purine-nucleoside phosphorylase (Deoxyinosine) (EC 2.4.2.1, 2.4.2.4), no gene assigned.
- H2O + NAD+ + Hypoxanthine -> H+ + NADH + Xanthine in the cytosol. hypoxanthine dehydrogenase (EC 1.17.1.4), no gene assigned.
- 5-Phospho-alpha-D-ribose 1-diphosphate + Xanthine -> Diphosphate + Xanthosine 5'-phosphate in the cytosol. xanthine phosphoribosyltransferase (EC 2.4.2.22, 2.4.2.8), no gene assigned.
- H2O + Xanthosine 5'-phosphate -> Phosphate + Xanthosine in the cytosol. 5'-nucleotidase (XMP) (EC 3.1.3.5), no gene assigned.
- H2O + L-Glutamine + ATP + Xanthosine 5'-phosphate -> Diphosphate + 2 H+ + L-Glutamate + AMP + GMP in the cytosol. GMP synthase (EC 6.3.5.2), no gene assigned.
- GMP + dATP <-> GDP + dADP in the cytosol. guanylate kinase (GMP:dATP) (EC 2.7.4.8), no gene assigned.
- ATP + dAMP <-> ADP + dADP in the cytosol. deoxyadenylate kinase (EC 2.7.4.11, 2.7.4.13, 2.7.4.3), no gene assigned.
- ATP + dADP <-> ADP + dATP in the cytosol. nucleoside-diphosphate kinase (ATP:dADP) (EC 2.7.4.6), no gene assigned.
- H2O + GMP -> Phosphate + Guanosine in the cytosol. 5'-nucleotidase (GMP) (EC 3.1.3.5), no gene assigned.
- ATP + Guanosine -> H+ + ADP + GMP in the cytosol. guanosine kinase (EC 2.7.1.73), no gene assigned.
- ATP + GMP <-> ADP + GDP in the cytosol. guanylate kinase (GMP:ATP) (EC 2.7.4.8), no gene assigned.
- Phosphate + Guanosine <-> alpha-D-Ribose 1-phosphate + Guanine in the cytosol. purine-nucleoside phosphorylase (Guanosine) (EC 2.4.2.1, 2.4.2.15), no gene assigned.
- H2O + H+ + Guanine -> Ammonium + Xanthine in the cytosol. guanine deaminase (EC 3.5.4.3), no gene assigned.
- H2O + NAD+ + Xanthine -> H+ + NADH + Urate in the cytosol. xanthine dehydrogenase (EC 1.17.1.4), no gene assigned.
- H2O + Oxygen + Urate -> H2O2 + 5-Hydroxyisourate in the cytosol. Urate:oxygen oxidoreductase, no gene assigned.
- H2O + 5-Hydroxyisourate -> 5-Hydroxy-2-oxo-4-ureido-2,5-dihydro-1H-imidazole-5-carboxylate in the cytosol. 5-hydroxyisourate amidohydrolase, no gene assigned.
- H+ + 5-Hydroxy-2-oxo-4-ureido-2,5-dihydro-1H-imidazole-5-carboxylate <-> CO2 + (R)(-)-Allantoin in the cytosol. Spontaneous, no gene assigned.
- Allantoin <-> (R)(-)-Allantoin in the cytosol. S)(+)-Allantoin racemase, no gene assigned.
- 5-Phospho-alpha-D-ribose 1-diphosphate + Guanine -> Diphosphate + GMP in the cytosol. guanine phosphoribosyltransferase (EC 2.4.2.22, 2.4.2.7, 2.4.2.8), no gene assigned.
- Phosphate + Inosine <-> alpha-D-Ribose 1-phosphate + Hypoxanthine in the cytosol. purine-nucleoside phosphorylase (Inosine) (EC 2.4.2.1, 2.4.2.15), no gene assigned.
- H2O + Oxygen + Hypoxanthine -> H2O2 + Xanthine in the cytosol. Hypoxanthine:oxygen oxidoreductase (EC 1.17.3.2), no gene assigned.
- 5-Phospho-alpha-D-ribose 1-diphosphate + Hypoxanthine -> Diphosphate + IMP in the cytosol. hypoxanthine phosphoribosyltransferase (Hypoxanthine) (EC 2.4.2.8), no gene assigned.
- H2O + IMP -> Phosphate + Inosine in the cytosol. 5'-nucleotidase (IMP) (EC 3.1.3.5, 3.1.3.99), no gene assigned.
- ATP + Inosine -> H+ + ADP + IMP in the cytosol. insosine kinase (EC 2.7.1.73), no gene assigned.
- IMP + GTP + L-Aspartate -> 2 H+ + Phosphate + GDP + N6-(1,2-Dicarboxyethyl)-AMP in the cytosol. adenylosuccinate synthase (EC 6.3.4.4), no gene assigned.
- N6-(1,2-Dicarboxyethyl)-AMP <-> AMP + Fumarate in the cytosol. adenylsuccinate lyase (EC 4.3.2.2), no gene assigned.
- Fumarate + (S)-Dihydroorotate -> Succinate + Orotate in the cytosol. Fumarate dependent DHORD (EC 1.3.98.1), no gene assigned.
- Diphosphate + Orotidine 5'-phosphate <-> 5-Phospho-alpha-D-ribose 1-diphosphate + Orotate in the cytosol. orotate phosphoribosyltransferase (EC 2.4.2.10), no gene assigned.
- H2O + L-Glutamine + 5-Phospho-alpha-D-ribose 1-diphosphate -> Diphosphate + L-Glutamate + 5-Phospho-beta-D-ribosylamine in the cytosol. glutamine phosphoribosyldiphosphate amidotransferase (EC 2.4.2.14), no gene assigned.
- ATP + Glycine + 5-Phospho-beta-D-ribosylamine <-> H+ + Phosphate + ADP + N1-(5-Phospho-D-ribosyl)glycinamide in the cytosol. phosphoribosylglycinamide synthase (EC 6.3.4.13), no gene assigned.
- 10-Formyltetrahydrofolate + N1-(5-Phospho-D-ribosyl)glycinamide -> H+ + Tetrahydrofolate + N2-Formyl-N1-(5-phospho-D-ribosyl)glycinamide in the cytosol. phosphoribosylglycinamide formyltransferase, irreversible, no gene assigned.
- H2O + L-Glutamine + ATP + N2-Formyl-N1-(5-phospho-D-ribosyl)glycinamide -> H+ + Phosphate + L-Glutamate + ADP + 2-(Formamido)-N1-(5-phospho-D-ribosyl)acetamidine in the cytosol. phosphoribosylformylglycinamidine synthase (EC 6.3.5.3), no gene assigned.
- ATP + 2-(Formamido)-N1-(5-phospho-D-ribosyl)acetamidine -> Phosphate + ADP + 5-amino-1-(5-phospho-D-ribosyl)imidazole in the cytosol. phosphoribosylaminoimidazole synthase (EC 6.3.3.1), no gene assigned.
- CO2 + 5-amino-1-(5-phospho-D-ribosyl)imidazole <-> H+ + 5-amino-1-(5-phospho-D-ribosyl)imidazole-4-carboxylate in the cytosol. phosphoribosylaminoimidazole carboxylase (EC 4.1.1.21), no gene assigned.
- ATP + L-Aspartate + 5-amino-1-(5-phospho-D-ribosyl)imidazole-4-carboxylate <-> 2 H+ + Phosphate + ADP + (S)-2-[5-Amino-1-(5-phospho-D-ribosyl)imidazole-4-carboxamido]succinate in the cytosol. phosphoribosylaminoimidazolesuccinocarboxamide synthase, no gene assigned.
- (S)-2-[5-Amino-1-(5-phospho-D-ribosyl)imidazole-4-carboxamido]succinate <-> Fumarate + 5-Amino-1-(5-Phospho-D-ribosyl)imidazole-4-carboxamide in the cytosol. adenylosuccinate lyase (EC 4.3.2.2), no gene assigned.
- 10-Formyltetrahydrofolate + 5-Amino-1-(5-Phospho-D-ribosyl)imidazole-4-carboxamide <-> Tetrahydrofolate + 5-Formamido-1-(5-phospho-D-ribosyl)imidazole-4-carboxamide in the cytosol. phosphoribosylaminoimidazolecarboxamide formyltransferase (EC 2.1.2.3), no gene assigned.
- H2O + IMP <-> 5-Formamido-1-(5-phospho-D-ribosyl)imidazole-4-carboxamide in the cytosol. IMP cyclohydrolase (EC 2.1.2.3, 3.5.4.10), no gene assigned.
- 5-Phospho-alpha-D-ribose 1-diphosphate + Uracil -> Diphosphate + UMP in the cytosol. uracil phosphoribosyltransferase (EC 2.4.2.9), no gene assigned.
- H2O + UMP -> Phosphate + Uridine in the cytosol. 5'-nucleotidase (UMP) (EC 3.1.3.5), no gene assigned.
- ATP + Uridine -> H+ + ADP + UMP in the cytosol. uridine kinase (ATP:Uridine) (EC 2.7.1.213, 2.7.1.48), no gene assigned.
- ATP + UMP <-> ADP + UDP in the cytosol. UMP kinase (EC 2.7.4.14, 2.7.4.22, 2.7.4.4), no gene assigned.
- GTP + Uridine -> H+ + UMP + GDP in the cytosol. uridine kinase (GTP:Uridine) (EC 2.7.1.48), no gene assigned.
- H2O + NAD+ + IMP -> H+ + NADH + Xanthosine 5'-phosphate in the cytosol. IMP dehydrogenase (EC 1.1.1.205), no gene assigned.
- alpha-D-Ribose 5-phosphate + Uracil <-> H2O + Pseudouridine 5'-phosphate in the cytosol. yUMP synthetase, no gene assigned.
- H2O + dCMP -> Phosphate + Deoxycytidine in the cytosol. 5'-nucleotidase (dCMP) (EC 3.1.3.5, 3.1.3.89), no gene assigned.
- H2O + H+ + Deoxycytidine -> Ammonium + Deoxyuridine in the cytosol. deoxycytidine deaminase (EC 3.5.4.5), no gene assigned.
- ATP + Deoxyuridine -> H+ + ADP + dUMP in the cytosol. deoxyuridine kinase (ATP:Deoxyuridine) (EC 2.7.1.145, 2.7.1.21), no gene assigned.
- H2O + dUMP -> Phosphate + Deoxyuridine in the cytosol. 5'-nucleotidase (dUMP) (EC 3.1.3.5, 3.1.3.89), no gene assigned.
- H2O + H+ + dCMP <-> Ammonium + dUMP in the cytosol. dCMP deaminase (EC 3.5.4.12), no gene assigned.
- 5,10-Methylenetetrahydrofolate + dUMP -> 7,8-Dihydrofolate + dTMP in the cytosol. thymidylate synthase (EC 2.1.1.45), no gene assigned.
- H2O + dTMP -> Phosphate + Thymidine in the cytosol. 5'-nucleotidase (dTMP) (EC 3.1.3.35, 3.1.3.5, 3.1.3.89), no gene assigned.
- ATP + Thymidine -> H+ + ADP + dTMP in the cytosol. thymidine kinase (ATP:thymidine) (EC 2.7.1.145, 2.7.1.21), no gene assigned.
- ATP + dTMP <-> ADP + dTDP in the cytosol. dTMP kinase (EC 2.7.4.12, 2.7.4.13, 2.7.4.9), no gene assigned.
- H2O + dTDP -> H+ + Phosphate + dTMP in the cytosol. nucleoside-diphosphatase (dTDP), no gene assigned.
- ATP + dTDP <-> ADP + dTTP in the cytosol. nucleoside-diphosphate kinase (ATP:dTDP) (EC 2.7.4.6), no gene assigned.
- H2O + dTTP -> H+ + Phosphate + dTDP in the cytosol. nucleoside-triphosphatase (dTTP) (EC 3.6.1.39, 3.6.1.5), no gene assigned.
- ATP + dUMP <-> ADP + dUDP in the cytosol. uridylate kinase (dUMP) (EC 2.7.4.13, 2.7.4.4, 2.7.4.9), no gene assigned.
- ATP + dUDP <-> ADP + dUTP in the cytosol. nucleoside-diphosphate kinase (ATP:dUDP) (EC 2.7.4.6), no gene assigned.
- H2O + dUTP -> Diphosphate + H+ + dUMP in the cytosol. dUTP diphosphatase (EC 3.6.1.-, 3.6.1.23, 3.6.1.9), no gene assigned.
- H2O + AMP -> Phosphate + Adenosine in the cytosol. 5'-nucleotidase (AMP) (EC 3.1.3.5), no gene assigned.
- ATP + Adenosine -> H+ + ADP + AMP in the cytosol. adenosine kinase (EC 2.7.1.20, 2.7.1.74), no gene assigned.
- H2O + 2',3'-Cyclic AMP -> H+ + AMP 2'-phosphate in the cytosol. Cyclic phosphodiesterase, no gene assigned.
- H2O + 3',5'-Cyclic dAMP -> H+ + dAMP in the cytosol. 3',5'-cyclic-nucleotide phosphodiesterase (EC 3.1.4.17), no gene assigned.
- H2O + dAMP -> Phosphate + Deoxyadenosine in the cytosol. 5'-nucleotidase (dAMP) (EC 3.1.3.5, 3.1.3.89), no gene assigned.
- H2O + H+ + Deoxyadenosine -> Ammonium + Deoxyinosine in the cytosol. Deoxyadenosine deaminase (EC 3.5.4.4), no gene assigned.
- H2O + 1,3-beta-D-Glucan -> D-Glucose in the extracellular space. Exo-1,3-beta-glucan glucohydrase, no gene assigned.
- ATP + AMP <-> 2 ADP in the cytosol. adenylate kinase (EC 2.7.4.3), no gene assigned.
- AMP + GTP <-> ADP + GDP in the cytosol. adentylate kinase (GTP) (EC 2.7.4.10, 2.7.4.4), no gene assigned.
- AMP + GTP <-> ADP + GDP in the mitochondria. adentylate kinase (GTP) (EC 2.7.4.10, 2.7.4.4), no gene assigned.
- AMP + ITP <-> ADP + IDP in the mitochondria. adentylate kinase (ITP), mitochondrial, no gene assigned.
- H2O + AMP -> Adenine + alpha-D-Ribose 5-phosphate in the cytosol. AMP nucleosidase (EC 3.2.2.4), no gene assigned.
- H+ + ADP + GTP -> Phosphate + P1-(5'-adenosyl),P4-(5'-guanosyl) tetraphosphate in the cytosol. ATP adenylyltransferase, no gene assigned.
- H+ + GDP + GTP -> Phosphate + P1,P4-Bis(5'-guanosyl) tetraphosphate in the cytosol. ATP adenylyltransferase (EC 2.7.7.53), no gene assigned.
- 2 H2O + ATP -> 2 H+ + 2 Phosphate + AMP in the cytosol. ATP diphosphohydrolase (EC 3.6.1.5), no gene assigned.
- H2O + ADP -> H+ + Phosphate + AMP in the cytosol. nucleoside-diphosphatase (ADP) (EC 3.1.3, 3.1.3.2, 3.6.1.15), no gene assigned.
- H2O + GDP -> Phosphate + H+ + GMP in the Golgi Apparatus. nucleoside-diphosphatase (GDP), Golgi (EC 3.6.1.42, 3.6.1.5, 3.6.1.6), no gene assigned.
- H2O + 3',5'-Cyclic IMP -> H+ + IMP in the cytosol. 3',5'-cyclic-nucleotide phosphodiesterase, no gene assigned.
- H2O + 3',5'-Cyclic CMP -> H+ + CMP in the cytosol. 3',5'-cyclic-nucleotide phosphodiesterase, no gene assigned.
- ADP + Reduced thioredoxin -> H2O + dADP + Oxidized thioredoxin in the nucleus. ribonucleoside-diphosphate reductase, nuclear (EC 1.17.4.1), no gene assigned.
- Reduced thioredoxin + GDP -> H2O + Oxidized thioredoxin + dGDP in the nucleus. ribonucleoside-diphosphate reductase (GDP), nuclear (EC 1.17.4.1), no gene assigned.
- Reduced thioredoxin + CDP -> H2O + Oxidized thioredoxin + dCDP in the nucleus. ribonucleoside-diphosphate reductase (CDP), nuclear (EC 1.17.4.1), no gene assigned.
- UDP + Reduced thioredoxin -> H2O + Oxidized thioredoxin + dUDP in the nucleus. ribonucleoside-diphosphate reductase (UDP), nuclear (EC 1.17.4.1), no gene assigned.
- ATP + dUMP <-> ADP + dUDP in the nucleus. uridylate kinase (dUMP), nuclear (EC 2.7.4.13, 2.7.4.4, 2.7.4.9), no gene assigned.
- H+ + NADPH + Oxidized thioredoxin -> NADP + Reduced thioredoxin in the mitochondria. thioredoxin reductase (NADPH) (EC 1.6.4.5, 1.8.1.9), no gene assigned.
- ATP + UMP <-> ADP + UDP in the nucleus. UMP kinase, nuclear (EC 2.7.4.14, 2.7.4.22, 2.7.4.4), no gene assigned.
- H2O + UDP -> H+ + Phosphate + UMP in the cytosol. nucleoside-diphosphatase (UDP) (EC 3.1.3.2, 3.6.1.5, 3.6.1.6), no gene assigned.
- Ubiquinone-6 [mitochondria] + (S)-Dihydroorotate [cytosol] -> Ubiquinol-6 [mitochondria] + Orotate [cytosol]. dihydoorotic acid (ubiquinone-6), irreversible (EC 1.3.3.1), no gene assigned.
- Oxygen + (S)-Dihydroorotate -> H2O2 + Orotate in the cytosol. dihydoorotic acid dehydrogenase (irreversible) (EC 1.3.99.11), no gene assigned.
- H2O + ADP-ribose -> 2 H+ + AMP + alpha-D-Ribose 5-phosphate in the cytosol. ADPribose diphosphatase (EC 3.6.1.13), no gene assigned.
- H2O + 3'-Phosphoadenylyl sulfate -> Phosphate + Adenosine 5'-phosphosulfate in the cytosol. 3',5'-bisphosphate nucleotidase (paps) (EC 3.1.3.7), no gene assigned.
- GTP -> Diphosphate + 3',5'-Cyclic GMP in the cytosol. guanylate cyclase (EC 4.6.1.1, 4.6.1.2), no gene assigned.
- H2O + 3',5'-Cyclic GMP -> H+ + GMP in the cytosol. 3',5'-cyclic-nucleotide phosphodiesterase (EC 3.1.4.17, 3.1.4.35), no gene assigned.
- H2O + GTP -> Phosphate + GDP + H+ in the vacuole. nucleoside-triphosphatase (GTP), no gene assigned.
- H2O + UDP-glucose -> 2 H+ + UMP + alpha-D-Glucose 1-phosphate in the cytosol. UDPglucose pyrophosphohydrolase (EC 3.6.1.45, 3.6.1.8, 3.6.1.9), no gene assigned.
- H2O + 3'-Phosphoadenylyl sulfate -> 2 H+ + Adenosine 3',5'-bisphosphate + Sulfate in the cytosol. 3'-phosphoadenylyl-sulfate sulfohydrolase;, no gene assigned.
- Oxygen + (S)-Dihydroorotate <-> H2O2 + Orotate in the mitochondria. dihydoorotic acid dehydrogenase, no gene assigned.
- H2O + GTP -> H+ + Phosphate + GDP in the cytosol. nucleoside-triphosphatase (GTP) (EC 3.6.1.15, 3.6.1.5, 3.6.5.1), no gene assigned.
- H2O + 1,3-beta-D-Glucan -> D-Glucose in the cytosol. Endo-1,3-beta-glucan glucohydrase, no gene assigned.
- ATP + AMP <-> 2 ADP in the mitochondria. adenylate kinase, mitochondrial (EC 2.7.4.3), no gene assigned.
- ATP -> Diphosphate + cAMP in the cytosol. adenylate cyclase (EC 4.6.1.1), no gene assigned.
- H2O + cAMP -> H+ + AMP in the cytosol. 3',5'-cyclic-nucleotide phosphodiesterase (EC 3.1.4.17, 3.1.4.53), no gene assigned.
- H2O + H+ + AMP -> Ammonium + IMP in the cytosol. Adenosine monophosphate deaminase (EC 3.5.4.17, 3.5.4.6), no gene assigned.
- L-Aspartate + Carbamoyl phosphate -> H+ + Phosphate + N-Carbamoyl-L-aspartate in the cytosol. aspartate carbamoyltransferase (EC 2.1.3.2), no gene assigned.
- H2O + (S)-Dihydroorotate <-> H+ + N-Carbamoyl-L-aspartate in the cytosol. dihydroorotase (EC 3.5.2.3), no gene assigned.
- H+ + ATP + ADP -> Phosphate + P1,P4-Bis(5'-adenosyl) tetraphosphate in the cytosol. ATP adenylyltransferase (EC 2.7.7.53), no gene assigned.
- H2O + P1,P4-Bis(5'-adenosyl) tetraphosphate <-> 2 H+ + 2 ADP in the cytosol. Ap4A hydrolase, reversible, no gene assigned.
- ATP + CMP <-> ADP + CDP in the cytosol. cytidylate kinase (CMP) (EC 2.7.4.14, 2.7.4.25), no gene assigned.
- H2O + CDP -> H+ + Phosphate + CMP in the cytosol. nucleoside-diphosphatase (CDP), no gene assigned.
- ATP + CDP <-> ADP + CTP in the cytosol. nucleoside-diphosphate kinase (ATP:CDP) (EC 2.7.4.6), no gene assigned.
- H2O + CTP -> H+ + Phosphate + CDP in the cytosol. nucleoside-triphosphatase (CTP) (EC 3.6.1.15, 3.6.1.5), no gene assigned.
- CDP + Reduced thioredoxin -> H2O + dCDP + Oxidized thioredoxin in the cytosol. ribonucleoside-diphosphate reductase (CDP) (EC 1.17.4.1), no gene assigned.
- ATP + dCMP <-> ADP + dCDP in the cytosol. cytidylate kinase (dCMP) (EC 2.7.4.13, 2.7.4.14, 2.7.4.25), no gene assigned.
- ATP + dCDP <-> ADP + dCTP in the cytosol. nucleoside-diphosphate kinase (ATP:dCDP) (EC 2.7.4.6), no gene assigned.
- H2O + H+ + dCTP -> Ammonium + dUTP in the cytosol. dCTP deaminase (EC 3.5.4.13), no gene assigned.
- H+ + NADPH + Oxidized thioredoxin -> NADP + Reduced thioredoxin in the cytosol. thioredoxin reductase (NADPH) (EC 1.6.4.5, 1.8.1.9), no gene assigned.
- ATP + Reduced thioredoxin -> H2O + dATP + Oxidized thioredoxin in the cytosol. ribonucleoside-triphosphate reductase (ATP) (EC 1.17.4.2), no gene assigned.
- GTP + Reduced thioredoxin -> H2O + dGTP + Oxidized thioredoxin in the cytosol. ribonucleoside-triphosphate reductase (GTP) (EC 1.17.4.2), no gene assigned.
- H2O + dGTP -> H+ + Phosphate + dGDP in the cytosol. nucleoside-triphosphatase (dGTP) (EC 3.6.1, 3.6.1.15), no gene assigned.
- H2O + dGDP -> H+ + Phosphate + dGMP in the cytosol. nucleoside-diphosphatase (dGDP) (EC 3.1.3.5, 3.6.1.6), no gene assigned.
- H2O + dGMP -> Phosphate + Deoxyguanosine in the cytosol. 5'-nucleotidase (dGMP) (EC 3.1.3.5, 3.1.3.89), no gene assigned.
- ATP + dGMP <-> ADP + dGDP in the cytosol. deoxyguanylate kinase (dGMP:ATP) (EC 2.7.4.12, 2.7.4.13, 2.7.4.8), no gene assigned.
- ATP + dGDP <-> ADP + dGTP in the cytosol. nucleoside-diphosphate kinase (ATP:dGDP) (EC 2.7.4.6), no gene assigned.
- H2O + dGTP -> Diphosphate + H+ + dGMP in the cytosol. Nucleoside triphosphate pyrophosphorylase (dgtp) (EC 3.6.1.-, 3.6.1.19, 3.6.1.9), no gene assigned.
- CTP + Reduced thioredoxin -> H2O + Oxidized thioredoxin + dCTP in the cytosol. ribonucleoside-triphosphate reductase (CTP) (EC 1.17.4.2), no gene assigned.
- UTP + Reduced thioredoxin -> H2O + Oxidized thioredoxin + dUTP in the cytosol. ribonucleoside-triphosphate reductase (UTP) (EC 1.17.4.2), no gene assigned.
- ADP + Reduced thioredoxin -> H2O + dADP + Oxidized thioredoxin in the cytosol. ribonucleoside-diphosphate reductase (ADP) (EC 1.17.4.1), no gene assigned.
- GDP + Reduced thioredoxin -> H2O + dGDP + Oxidized thioredoxin in the cytosol. ribonucleoside-diphosphate reductase (GDP) (EC 1.17.4.1), no gene assigned.
- UDP + Reduced thioredoxin -> H2O + Oxidized thioredoxin + dUDP in the cytosol. ribonucleoside-diphosphate reductase (UDP) (EC 1.17.4.1), no gene assigned.
- 2 H2O + GTP -> 2 H+ + 2 Phosphate + GMP in the cytosol. GTP diphosphohydrolase (EC 3.6.1.5), no gene assigned.
- H2O + GDP -> H+ + Phosphate + GMP in the cytosol. nucleoside-diphosphatase (GDP) (EC 3.6.1.42, 3.6.1.5, 3.6.1.6), no gene assigned.
- ATP + GDP <-> ADP + GTP in the cytosol. nucleoside-diphosphate kinase (ATP:GDP) (EC 2.7.4.6), no gene assigned.
- ATP + UDP <-> ADP + UTP in the cytosol. nucleoside-diphosphate kinase (ATP:UDP) (EC 2.7.4.6), no gene assigned.
- H2O + UTP -> H+ + Phosphate + UDP in the cytosol. nucleoside-triphosphatase (UTP) (EC 3.1.3.2, 3.6.1.15, 3.6.1.39), no gene assigned.
- H2O + L-Glutamine + ATP + UTP -> 2 H+ + Phosphate + L-Glutamate + ADP + CTP in the cytosol. CTP synthase (glutamine) (EC 6.3.4.2), no gene assigned.
- Ammonium + ATP + UTP -> 2 H+ + Phosphate + ADP + CTP in the cytosol. CTP synthase (NH3) (EC 6.3.4.2), no gene assigned.
- 2 H2O + UTP -> 2 H+ + 2 Phosphate + UMP in the cytosol. UTP diphosphohydrolase (EC 3.6.1.5), no gene assigned.
- H2O + CMP -> Phosphate + Cytidine in the cytosol. 5'-nucleotidase (CMP) (EC 3.1.3.5, 3.1.3.91), no gene assigned.
- H2O + Cytidine -> Cytosine + D-Ribose in the cytosol. Cytidine hydrolase (EC 3.2.2.3, 3.2.2.8), no gene assigned.
- ATP + Cytidine -> H+ + ADP + CMP in the cytosol. cytidine kinase (ATP) (EC 2.7.1.213, 2.7.1.48), no gene assigned.
- H2O + H+ + Cytidine -> Ammonium + Uridine in the cytosol. cytidine deaminase (EC 3.5.4.5), no gene assigned.
- GTP + Cytidine -> H+ + GDP + CMP in the cytosol. cytidine kinase (GTP) (EC 2.7.1.213, 2.7.1.48), no gene assigned.
- H+ + Orotidine 5'-phosphate -> CO2 + UMP in the cytosol. orotidine-5'-phosphate decarboxylase (EC 4.1.1.23), no gene assigned.
- H2O + ITP -> H+ + Phosphate + IDP in the cytosol. nucleoside-triphosphatase (ITP) (EC 3.6.1, 3.6.1.5), no gene assigned.
- H2O + IDP -> H+ + Phosphate + IMP in the cytosol. nucleoside-diphosphatase (IDP), no gene assigned.
- AMP + ITP <-> ADP + IDP in the cytosol. adentylate kinase (ITP), no gene assigned.
- ATP + IDP <-> ADP + ITP in the cytosol. nucleoside-diphosphate kinase (ATP:IDP) (EC 2.7.4.6), no gene assigned.